The Consensus Genome-Scale Metabolic Model of Yeast (hongzhonglu/digital_cell_course): Transport [ce, erm]
Organism: Saccharomyces cerevisiae S288C
44 reactions.

- 1-phosphatidyl-1D-myo-inositol (1-16:0, 2-16:1) [endoplasmic reticulum membrane] <-> 1-phosphatidyl-1D-myo-inositol (1-16:0, 2-16:1) [cell envelope]. 1-phosphatidyl-1D-myo-inositol (1-16:0, 2-16:1) transport, ER membrane-cell envelope, no gene assigned.
- 1-phosphatidyl-1D-myo-inositol (1-16:1, 2-16:1) [endoplasmic reticulum membrane] <-> 1-phosphatidyl-1D-myo-inositol (1-16:1, 2-16:1) [cell envelope]. 1-phosphatidyl-1D-myo-inositol (1-16:1, 2-16:1) transport, ER membrane-cell envelope, no gene assigned.
- 1-phosphatidyl-1D-myo-inositol (1-18:0, 2-16:1) [endoplasmic reticulum membrane] <-> 1-phosphatidyl-1D-myo-inositol (1-18:0, 2-16:1) [cell envelope]. 1-phosphatidyl-1D-myo-inositol (1-18:0, 2-16:1) transport, ER membrane-cell envelope, no gene assigned.
- 1-phosphatidyl-1D-myo-inositol (1-18:1, 2-16:1) [endoplasmic reticulum membrane] <-> 1-phosphatidyl-1D-myo-inositol (1-18:1, 2-16:1) [cell envelope]. 1-phosphatidyl-1D-myo-inositol (1-18:1, 2-16:1) transport, ER membrane-cell envelope, no gene assigned.
- 1-phosphatidyl-1D-myo-inositol (1-16:0, 2-18:1) [endoplasmic reticulum membrane] <-> 1-phosphatidyl-1D-myo-inositol (1-16:0, 2-18:1) [cell envelope]. 1-phosphatidyl-1D-myo-inositol (1-16:0, 2-18:1) transport, ER membrane-cell envelope, no gene assigned.
- 1-phosphatidyl-1D-myo-inositol (1-16:1, 2-18:1) [endoplasmic reticulum membrane] <-> 1-phosphatidyl-1D-myo-inositol (1-16:1, 2-18:1) [cell envelope]. 1-phosphatidyl-1D-myo-inositol (1-16:1, 2-18:1) transport, ER membrane-cell envelope, no gene assigned.
- 1-phosphatidyl-1D-myo-inositol (1-18:0, 2-18:1) [endoplasmic reticulum membrane] <-> 1-phosphatidyl-1D-myo-inositol (1-18:0, 2-18:1) [cell envelope]. 1-phosphatidyl-1D-myo-inositol (1-18:0, 2-18:1) transport, ER membrane-cell envelope, no gene assigned.
- 1-phosphatidyl-1D-myo-inositol (1-18:1, 2-18:1) [endoplasmic reticulum membrane] <-> 1-phosphatidyl-1D-myo-inositol (1-18:1, 2-18:1) [cell envelope]. 1-phosphatidyl-1D-myo-inositol (1-18:1, 2-18:1) transport, ER membrane-cell envelope, no gene assigned.
- phosphatidylcholine (1-16:0, 2-16:1) [endoplasmic reticulum membrane] <-> phosphatidylcholine (1-16:0, 2-16:1) [cell envelope]. phosphatidylcholine (1-16:0, 2-16:1) transport, ER membrane-cell envelope, no gene assigned.
- phosphatidylcholine (1-16:1, 2-16:1) [endoplasmic reticulum membrane] <-> phosphatidylcholine (1-16:1, 2-16:1) [cell envelope]. phosphatidylcholine (1-16:1, 2-16:1) transport, ER membrane-cell envelope, no gene assigned.
- phosphatidylcholine (1-18:0, 2-16:1) [endoplasmic reticulum membrane] <-> phosphatidylcholine (1-18:0, 2-16:1) [cell envelope]. phosphatidylcholine (1-18:0, 2-16:1) transport, ER membrane-cell envelope, no gene assigned.
- phosphatidylcholine (1-18:1, 2-16:1) [endoplasmic reticulum membrane] <-> phosphatidylcholine (1-18:1, 2-16:1) [cell envelope]. phosphatidylcholine (1-18:1, 2-16:1) transport, ER membrane-cell envelope, no gene assigned.
- phosphatidylcholine (1-16:0, 2-18:1) [endoplasmic reticulum membrane] <-> phosphatidylcholine (1-16:0, 2-18:1) [cell envelope]. phosphatidylcholine (1-16:0, 2-18:1) transport, ER membrane-cell envelope, no gene assigned.
- phosphatidylcholine (1-16:1, 2-18:1) [endoplasmic reticulum membrane] <-> phosphatidylcholine (1-16:1, 2-18:1) [cell envelope]. phosphatidylcholine (1-16:1, 2-18:1) transport, ER membrane-cell envelope, no gene assigned.
- phosphatidylcholine (1-18:0, 2-18:1) [endoplasmic reticulum membrane] <-> phosphatidylcholine (1-18:0, 2-18:1) [cell envelope]. phosphatidylcholine (1-18:0, 2-18:1) transport, ER membrane-cell envelope, no gene assigned.
- phosphatidylcholine (1-18:1, 2-18:1) [endoplasmic reticulum membrane] <-> phosphatidylcholine (1-18:1, 2-18:1) [cell envelope]. phosphatidylcholine (1-18:1, 2-18:1) transport, ER membrane-cell envelope, no gene assigned.
- lignoceric acid [cell envelope] <-> lignoceric acid [endoplasmic reticulum membrane]. lignoceric acid transport, cell envelope-ER membrane, no gene assigned. MetaNetX MNXR128298.
- cerotic acid [cell envelope] <-> cerotic acid [endoplasmic reticulum membrane]. cerotic acid transport, cell envelope-ER membrane, no gene assigned. MetaNetX MNXR136128.
- phosphatidate (1-16:0, 2-16:1) [cell envelope] <-> phosphatidate (1-16:0, 2-16:1) [endoplasmic reticulum membrane]. phosphatidate (1-16:0, 2-16:1) transport, cell envelope-ER membrane, no gene assigned.
- phosphatidate (1-16:1, 2-16:1) [cell envelope] <-> phosphatidate (1-16:1, 2-16:1) [endoplasmic reticulum membrane]. phosphatidate (1-16:1, 2-16:1) transport, cell envelope-ER membrane, no gene assigned.
- phosphatidate (1-18:0, 2-16:1) [cell envelope] <-> phosphatidate (1-18:0, 2-16:1) [endoplasmic reticulum membrane]. phosphatidate (1-18:0, 2-16:1) transport, cell envelope-ER membrane, no gene assigned.
- phosphatidate (1-18:1, 2-16:1) [cell envelope] <-> phosphatidate (1-18:1, 2-16:1) [endoplasmic reticulum membrane]. phosphatidate (1-18:1, 2-16:1) transport, cell envelope-ER membrane, no gene assigned.
- phosphatidate (1-16:0, 2-18:1) [cell envelope] <-> phosphatidate (1-16:0, 2-18:1) [endoplasmic reticulum membrane]. phosphatidate (1-16:0, 2-18:1) transport, cell envelope-ER membrane, no gene assigned.
- phosphatidate (1-16:1, 2-18:1) [cell envelope] <-> phosphatidate (1-16:1, 2-18:1) [endoplasmic reticulum membrane]. phosphatidate (1-16:1, 2-18:1) transport, cell envelope-ER membrane, no gene assigned.
- phosphatidate (1-18:0, 2-18:1) [cell envelope] <-> phosphatidate (1-18:0, 2-18:1) [endoplasmic reticulum membrane]. phosphatidate (1-18:0, 2-18:1) transport, cell envelope-ER membrane, no gene assigned.
- phosphatidate (1-18:1, 2-18:1) [cell envelope] <-> phosphatidate (1-18:1, 2-18:1) [endoplasmic reticulum membrane]. phosphatidate (1-18:1, 2-18:1) transport, cell envelope-ER membrane, no gene assigned.
- 1-phosphatidyl-1D-myo-inositol 4-phosphate (1-16:0, 2-16:1) [cell envelope] <-> 1-phosphatidyl-1D-myo-inositol 4-phosphate (1-16:0, 2-16:1) [endoplasmic reticulum membrane]. 1-phosphatidyl-1D-myo-inositol 4-phosphate (1-16:0, 2-16:1) transport, cell envelope-ER membrane, no gene assigned.
- 1-phosphatidyl-1D-myo-inositol 4-phosphate (1-16:1, 2-16:1) [cell envelope] <-> 1-phosphatidyl-1D-myo-inositol 4-phosphate (1-16:1, 2-16:1) [endoplasmic reticulum membrane]. 1-phosphatidyl-1D-myo-inositol 4-phosphate (1-16:1, 2-16:1) transport, cell envelope-ER membrane, no gene assigned.
- 1-phosphatidyl-1D-myo-inositol 4-phosphate (1-18:0, 2-16:1) [cell envelope] <-> 1-phosphatidyl-1D-myo-inositol 4-phosphate (1-18:0, 2-16:1) [endoplasmic reticulum membrane]. 1-phosphatidyl-1D-myo-inositol 4-phosphate (1-18:0, 2-16:1) transport, cell envelope-ER membrane, no gene assigned.
- 1-phosphatidyl-1D-myo-inositol 4-phosphate (1-18:1, 2-16:1) [cell envelope] <-> 1-phosphatidyl-1D-myo-inositol 4-phosphate (1-18:1, 2-16:1) [endoplasmic reticulum membrane]. 1-phosphatidyl-1D-myo-inositol 4-phosphate (1-18:1, 2-16:1) transport, cell envelope-ER membrane, no gene assigned.
- 1-phosphatidyl-1D-myo-inositol 4-phosphate (1-16:0, 2-18:1) [cell envelope] <-> 1-phosphatidyl-1D-myo-inositol 4-phosphate (1-16:0, 2-18:1) [endoplasmic reticulum membrane]. 1-phosphatidyl-1D-myo-inositol 4-phosphate (1-16:0, 2-18:1) transport, cell envelope-ER membrane, no gene assigned.
- 1-phosphatidyl-1D-myo-inositol 4-phosphate (1-16:1, 2-18:1) [cell envelope] <-> 1-phosphatidyl-1D-myo-inositol 4-phosphate (1-16:1, 2-18:1) [endoplasmic reticulum membrane]. 1-phosphatidyl-1D-myo-inositol 4-phosphate (1-16:1, 2-18:1) transport, cell envelope-ER membrane, no gene assigned.
- 1-phosphatidyl-1D-myo-inositol 4-phosphate (1-18:0, 2-18:1) [cell envelope] <-> 1-phosphatidyl-1D-myo-inositol 4-phosphate (1-18:0, 2-18:1) [endoplasmic reticulum membrane]. 1-phosphatidyl-1D-myo-inositol 4-phosphate (1-18:0, 2-18:1) transport, cell envelope-ER membrane, no gene assigned.
- 1-phosphatidyl-1D-myo-inositol 4-phosphate (1-18:1, 2-18:1) [cell envelope] <-> 1-phosphatidyl-1D-myo-inositol 4-phosphate (1-18:1, 2-18:1) [endoplasmic reticulum membrane]. 1-phosphatidyl-1D-myo-inositol 4-phosphate (1-18:1, 2-18:1) transport, cell envelope-ER membrane, no gene assigned.
- 1-phosphatidyl-1D-myo-inositol 4,5-bisphosphate (1-16:0, 2-16:1) [cell envelope] <-> 1-phosphatidyl-1D-myo-inositol 4,5-bisphosphate (1-16:0, 2-16:1) [endoplasmic reticulum membrane]. 1-phosphatidyl-1D-myo-inositol 4,5-bisphosphate (1-16:0, 2-16:1) transport, cell envelope-ER membrane, no gene assigned.
- 1-phosphatidyl-1D-myo-inositol 4,5-bisphosphate (1-16:1, 2-16:1) [cell envelope] <-> 1-phosphatidyl-1D-myo-inositol 4,5-bisphosphate (1-16:1, 2-16:1) [endoplasmic reticulum membrane]. 1-phosphatidyl-1D-myo-inositol 4,5-bisphosphate (1-16:1, 2-16:1) transport, cell envelope-ER membrane, no gene assigned.
- 1-phosphatidyl-1D-myo-inositol 4,5-bisphosphate (1-18:0, 2-16:1) [cell envelope] <-> 1-phosphatidyl-1D-myo-inositol 4,5-bisphosphate (1-18:0, 2-16:1) [endoplasmic reticulum membrane]. 1-phosphatidyl-1D-myo-inositol 4,5-bisphosphate (1-18:0, 2-16:1) transport, cell envelope-ER membrane, no gene assigned.
- 1-phosphatidyl-1D-myo-inositol 4,5-bisphosphate (1-18:1, 2-16:1) [cell envelope] <-> 1-phosphatidyl-1D-myo-inositol 4,5-bisphosphate (1-18:1, 2-16:1) [endoplasmic reticulum membrane]. 1-phosphatidyl-1D-myo-inositol 4,5-bisphosphate (1-18:1, 2-16:1) transport, cell envelope-ER membrane, no gene assigned.
- 1-phosphatidyl-1D-myo-inositol 4,5-bisphosphate (1-16:0, 2-18:1) [cell envelope] <-> 1-phosphatidyl-1D-myo-inositol 4,5-bisphosphate (1-16:0, 2-18:1) [endoplasmic reticulum membrane]. 1-phosphatidyl-1D-myo-inositol 4,5-bisphosphate (1-16:0, 2-18:1) transport, cell envelope-ER membrane, no gene assigned.
- 1-phosphatidyl-1D-myo-inositol 4,5-bisphosphate (1-16:1, 2-18:1) [cell envelope] <-> 1-phosphatidyl-1D-myo-inositol 4,5-bisphosphate (1-16:1, 2-18:1) [endoplasmic reticulum membrane]. 1-phosphatidyl-1D-myo-inositol 4,5-bisphosphate (1-16:1, 2-18:1) transport, cell envelope-ER membrane, no gene assigned.
- 1-phosphatidyl-1D-myo-inositol 4,5-bisphosphate (1-18:0, 2-18:1) [cell envelope] <-> 1-phosphatidyl-1D-myo-inositol 4,5-bisphosphate (1-18:0, 2-18:1) [endoplasmic reticulum membrane]. 1-phosphatidyl-1D-myo-inositol 4,5-bisphosphate (1-18:0, 2-18:1) transport, cell envelope-ER membrane, no gene assigned.
- 1-phosphatidyl-1D-myo-inositol 4,5-bisphosphate (1-18:1, 2-18:1) [cell envelope] <-> 1-phosphatidyl-1D-myo-inositol 4,5-bisphosphate (1-18:1, 2-18:1) [endoplasmic reticulum membrane]. 1-phosphatidyl-1D-myo-inositol 4,5-bisphosphate (1-18:1, 2-18:1) transport, cell envelope-ER membrane, no gene assigned.
- zymosteryl palmitoleate [endoplasmic reticulum membrane] <-> zymosteryl palmitoleate [cell envelope]. zymosteryl palmitoleate transport, ER membrane-cell envelope, no gene assigned.
- zymosteryl oleate [endoplasmic reticulum membrane] <-> zymosteryl oleate [cell envelope]. zymosteryl oleate transport, ER membrane-cell envelope, no gene assigned.